# Biosynthesis of secondary metabolites - Methanosphaerula palustris (part 2 of 2)
KEGG pathway mpl01110
Organism: Methanosphaerula palustris (Prokaryotes > Archaea > Methanobacteriota > Methanosphaerula)
Projected from a reference pathway through KEGG orthologs, so not all of it need apply to this organism.

[Further reactions]
- 5-O-(1-Carboxyvinyl)-3-phosphoshikimate <=> Chorismate. 5-O-(1-Carboxyvinyl)-3-phosphoshikimate <=> Chorismate + Orthophosphate (R01714, EC 4.2.3.5). Catalysed by chorismate synthase: Mpal_2604.
- (S)-Malate <=> Oxaloacetate. (S)-Malate + NAD+ <=> Oxaloacetate + NADH + H+ (R00342, EC 1.1.1.37). Catalysed by malate dehydrogenase: Mpal_1741, Mpal_2590.
- L-Aspartate <=> beta-Alanine. L-Aspartate <=> beta-Alanine + CO2 (R00489, EC 4.1.1.11). Catalysed by tyrosine decarboxylase / aspartate 1-decarboxylase: Mpal_2080.
- L-Arogenate <=> L-Phenylalanine. L-Arogenate <=> L-Phenylalanine + H2O + CO2 (R00691, EC 4.2.1.51). Catalysed by prephenate dehydratase: Mpal_2607.
- trans,trans-Farnesyl diphosphate <=> di-trans,poly-cis-Undecaprenyl diphosphate. trans,trans-Farnesyl diphosphate + 8 Isopentenyl diphosphate <=> di-trans,poly-cis-Undecaprenyl diphosphate + 8 Diphosphate (R06447, EC 2.5.1.31). Catalysed by undecaprenyl diphosphate synthase: Mpal_0111.
- Acetate <=> Acetyl-CoA. ATP + Acetate + CoA <=> AMP + Diphosphate + Acetyl-CoA (R00235, EC 6.2.1.1). Catalysed by acetyl-CoA synthetase: Mpal_0491, Mpal_1319, Mpal_1834, Mpal_1835.
- L-Aspartate <=> Oxaloacetate. L-Aspartate + 2-Oxoglutarate <=> Oxaloacetate + L-Glutamate (R00355, EC 2.6.1.1). Catalysed by aspartate aminotransferase: Mpal_0421, Mpal_2410.
- Glycerone phosphate <=> sn-Glycerol 1-phosphate. sn-Glycerol 1-phosphate + NAD+ <=> Glycerone phosphate + NADH + H+ (R05679, EC 1.1.1.261). Catalysed by glycerol-1-phosphate dehydrogenase [NAD(P)+]: Mpal_0948.
- sn-Glycerol 1-phosphate <=> 3-(O-Geranylgeranyl)-sn-glycerol 1-phosphate. Geranylgeranyl diphosphate + sn-Glycerol 1-phosphate <=> Diphosphate + 3-(O-Geranylgeranyl)-sn-glycerol 1-phosphate (R04158, EC 2.5.1.41). Catalysed by phosphoglycerol geranylgeranyltransferase: Mpal_1300.
- 3-(O-Geranylgeranyl)-sn-glycerol 1-phosphate <=> 2,3-Bis-(O-geranylgeranyl)-sn-glycerol 1-phosphate. Geranylgeranyl diphosphate + 3-(O-Geranylgeranyl)-sn-glycerol 1-phosphate <=> Diphosphate + 2,3-Bis-(O-geranylgeranyl)-sn-glycerol 1-phosphate (R04520, EC 2.5.1.42). Catalysed by geranylgeranylglycerol-phosphate geranylgeranyltransferase: Mpal_1338, Mpal_2544.
- 2,3-Bis-(O-geranylgeranyl)-sn-glycerol 1-phosphate <=> CDP-2,3-bis-(O-geranylgeranyl)-sn-glycerol. CTP + 2,3-Bis-(O-geranylgeranyl)-sn-glycerol 1-phosphate <=> Diphosphate + CDP-2,3-bis-(O-geranylgeranyl)-sn-glycerol (R08966, EC 2.7.7.67). Catalysed by CDP-2,3-bis-(O-geranylgeranyl)-sn-glycerol synthase: Mpal_2361.
- 2,3-Bis-(O-geranylgeranyl)-sn-glycerol 1-phosphate <=> 2,3-Bis-(O-phytanyl)-sn-glycerol 1-phosphate. 2,3-Bis-(O-phytanyl)-sn-glycerol 1-phosphate + 8 NAD+ <=> 2,3-Bis-(O-geranylgeranyl)-sn-glycerol 1-phosphate + 8 NADH + 8 H+ (R10325, EC 1.3.1.101). Catalysed by digeranylgeranylglycerophospholipid reductase: Mpal_0962.
- 2,3-Bis-(O-geranylgeranyl)-sn-glycerol 1-phosphate <=> 2,3-Bis-(O-phytanyl)-sn-glycerol 1-phosphate. 2,3-Bis-(O-phytanyl)-sn-glycerol 1-phosphate + 8 NADP+ <=> 2,3-Bis-(O-geranylgeranyl)-sn-glycerol 1-phosphate + 8 NADPH + 8 H+ (R10326, EC 1.3.1.101). Catalysed by digeranylgeranylglycerophospholipid reductase: Mpal_0962.
- 2,3-Bis-(O-geranylgeranyl)-sn-glycerol 1-phosphate <=> 2,3-Bis-(O-phytanyl)-sn-glycerol 1-phosphate. 2,3-Bis-(O-phytanyl)-sn-glycerol 1-phosphate + Acceptor <=> 2,3-Bis-(O-geranylgeranyl)-sn-glycerol 1-phosphate + Reduced acceptor (R10331, EC 1.3.7.11). Catalysed by digeranylgeranylglycerophospholipid reductase: Mpal_0962.
- Glycerone phosphate <=> sn-Glycerol 1-phosphate. sn-Glycerol 1-phosphate + NADP+ <=> Glycerone phosphate + NADPH + H+ (R05680, EC 1.1.1.261). Catalysed by glycerol-1-phosphate dehydrogenase [NAD(P)+]: Mpal_0948.
- Pyruvate <=> Phosphoenolpyruvate. ATP + Pyruvate + H2O <=> AMP + Phosphoenolpyruvate + Orthophosphate (R00199, EC 2.7.9.2). Catalysed by pyruvate, water dikinase: Mpal_1433, Mpal_2079.
- Pyruvate <=> Phosphoenolpyruvate. ATP + Pyruvate <=> ADP + Phosphoenolpyruvate (R00200, EC 2.7.1.40). Catalysed by pyruvate kinase: Mpal_1867.
- Pyruvate <=> Acetyl-CoA. Pyruvate + CoA + NAD+ <=> Acetyl-CoA + CO2 + NADH + H+ (R00209, EC 1.2.1.104). Catalysed by dihydrolipoyl dehydrogenase: Mpal_1205.
- Pyruvate <=> Acetyl-CoA. 2 Reduced ferredoxin + Acetyl-CoA + CO2 + 2 H+ <=> 2 Oxidized ferredoxin + Pyruvate + CoA (R01196, EC 1.2.7.1, 1.2.7.11). Catalysed by pyruvate ferredoxin oxidoreductase alpha subunit: Mpal_2014, Mpal_2717; pyruvate ferredoxin oxidoreductase beta subunit: Mpal_2013, Mpal_2716; pyruvate ferredoxin oxidoreductase delta subunit: Mpal_2015, Mpal_2719; pyruvate ferredoxin oxidoreductase gamma subunit: Mpal_2016, Mpal_2718; 2-oxoglutarate/2-oxoacid ferredoxin oxidoreductase subunit alpha: Mpal_1524, Mpal_1949; 2-oxoglutarate/2-oxoacid ferredoxin oxidoreductase subunit beta: Mpal_1523, Mpal_1948.
- 4-Coumarate <=> 4-Hydroxystyrene. 4-Coumarate <=> 4-Hydroxystyrene + CO2 (R02952, EC 4.1.1.102). Catalysed by flavin prenyltransferase: Mpal_0509.
- Sinapyl alcohol <=> Syringyl lignin (R03919, EC 1.11.1.21). Catalysed by catalase-peroxidase: Mpal_2625.
- L-Tyrosine <=> 3-(4-Hydroxyphenyl)pyruvate. L-Tyrosine + 2-Oxoglutarate <=> 3-(4-Hydroxyphenyl)pyruvate + L-Glutamate (R00734, EC 2.6.1.1, 2.6.1.9). Catalysed by aspartate aminotransferase: Mpal_0421, Mpal_2410; histidinol-phosphate aminotransferase: Mpal_0067.
- L-Tyrosine <=> Tyramine. L-Tyrosine <=> Tyramine + CO2 (R00736, EC 4.1.1.25). Catalysed by tyrosine decarboxylase / aspartate 1-decarboxylase: Mpal_2080.
- Coniferyl alcohol <=> Guaiacyl lignin (R02596, EC 1.11.1.21). Catalysed by catalase-peroxidase: Mpal_2625.
- 4-Coumaryl alcohol <=> p-Hydroxyphenyl lignin (R04007, EC 1.11.1.21). Catalysed by catalase-peroxidase: Mpal_2625.
- (S)-2-Acetolactate <=> (R)-Acetoin. (S)-2-Acetolactate <=> (R)-Acetoin + CO2 (R02948, EC 4.1.1.5). Catalysed by acetolactate decarboxylase: Mpal_1761.
- 2-Oxoglutarate <=> (R)-2-Hydroxybutane-1,2,4-tricarboxylate. Acetyl-CoA + H2O + 2-Oxoglutarate <=> (R)-2-Hydroxybutane-1,2,4-tricarboxylate + CoA (R00271, EC 2.3.3.14). Catalysed by methanogen homocitrate synthase: Mpal_2142.
- (R)-2-Hydroxybutane-1,2,4-tricarboxylate <=> (Z)-But-1-ene-1,2,4-tricarboxylate. (R)-2-Hydroxybutane-1,2,4-tricarboxylate <=> (Z)-But-1-ene-1,2,4-tricarboxylate + H2O (R03444, EC 4.2.1.114). Catalysed by methanogen homoaconitase large subunit: Mpal_2143; methanogen homoaconitase small subunit: Mpal_2144.
- 2-Oxoglutarate <=> Succinyl-CoA. 2 Reduced ferredoxin + Succinyl-CoA + CO2 + 2 H+ <=> 2 Oxidized ferredoxin + 2-Oxoglutarate + CoA (R01197, EC 1.2.7.11, 1.2.7.3). Catalysed by 2-oxoglutarate/2-oxoacid ferredoxin oxidoreductase subunit alpha: Mpal_1524, Mpal_1949; 2-oxoglutarate/2-oxoacid ferredoxin oxidoreductase subunit beta: Mpal_1523, Mpal_1948; 2-oxoglutarate ferredoxin oxidoreductase subunit delta: Mpal_1950; 2-oxoglutarate ferredoxin oxidoreductase subunit gamma: Mpal_1947.
- 2-Oxoglutarate <=> Succinyl-CoA. 2-Oxoglutarate + CoA + NAD+ <=> Succinyl-CoA + CO2 + NADH + H+ (R08549, EC 1.2.1.105). Catalysed by dihydrolipoyl dehydrogenase: Mpal_1205.
- L-Glutamate <=> 2-Oxoglutarate. 2 L-Glutamate + NADP+ <=> L-Glutamine + 2-Oxoglutarate + NADPH + H+ (R00114, EC 1.4.1.13). Catalysed by glutamate synthase (NADPH) small chain: Mpal_1828.
- L-Glutamate <=> N-Acetyl-L-glutamate. Acetyl-CoA + L-Glutamate <=> CoA + N-Acetyl-L-glutamate (R00259, EC 2.3.1.1). Catalysed by glutamate N-acetyltransferase / amino-acid N-acetyltransferase: Mpal_2652.
- N-Acetyl-L-glutamate <=> N-Acetyl-L-glutamate 5-phosphate. ATP + N-Acetyl-L-glutamate <=> ADP + N-Acetyl-L-glutamate 5-phosphate (R02649, EC 2.7.2.8). Catalysed by acetylglutamate kinase: Mpal_2653.
- Uroporphyrinogen I <=> Coproporphyrinogen I. Uroporphyrinogen I <=> Coproporphyrinogen I + 4 CO2 (R04972, EC 4.1.1.37). Catalysed by uroporphyrinogen decarboxylase: Mpal_1305.
- 3-Phospho-D-glycerate <=> 3-Phospho-D-glyceroyl phosphate. ATP + 3-Phospho-D-glycerate <=> ADP + 3-Phospho-D-glyceroyl phosphate (R01512, EC 2.7.2.3). Catalysed by phosphoglycerate kinase: Mpal_1430, Mpal_2674.
- 3-Phospho-D-glycerate <=> 3-Phosphonooxypyruvate. 3-Phospho-D-glycerate + NAD+ <=> 3-Phosphonooxypyruvate + NADH + H+ (R01513, EC 1.1.1.95). Catalysed by D-3-phosphoglycerate dehydrogenase / 2-oxoglutarate reductase: Mpal_0439.
- L-Serine <=> L-Cysteine. L-Serine + Hydrogen sulfide <=> L-Cysteine + H2O (R00891, EC 4.2.1.22). Catalysed by cystathionine beta-synthase: Mpal_1157.
- L-Serine <=> L-Cystathionine. L-Serine + L-Homocysteine <=> L-Cystathionine + H2O (R01290, EC 4.2.1.22). Catalysed by cystathionine beta-synthase: Mpal_1157.
- L-Cystathionine <=> L-Cysteine. L-Cystathionine + H2O <=> L-Cysteine + Ammonia + 2-Oxobutanoate (R01001, EC 4.4.1.1). Catalysed by cystathionine gamma-lyase: Mpal_1156.
- 2-(2'-Methylthio)ethylmalic acid <=> 3-(2'-Methylthio)ethylmalic acid (R08620, EC 4.2.1.170). Catalysed by 3-isopropylmalate/(R)-2-methylmalate dehydratase large subunit: Mpal_0185.
- 2-Oxo-5-methylthiopentanoic acid <=> Homomethionine. 2-Oxo-5-methylthiopentanoic acid + L-Amino acid <=> Homomethionine + 2-Oxo acid (R08622, EC 2.6.1.-). Catalysed by branched-chain amino acid aminotransferase: Mpal_0677.
- L-Homocysteine <=> L-Methionine. 5-Methyltetrahydropteroyltri-L-glutamate + L-Homocysteine <=> Tetrahydropteroyltri-L-glutamate + L-Methionine (R04405, EC 2.1.1.14). Catalysed by 5-methyltetrahydropteroyltriglutamate--homocysteine methyltransferase: Mpal_0275.
- 2-Phospho-D-glycerate <=> Phosphoenolpyruvate. 2-Phospho-D-glycerate <=> Phosphoenolpyruvate + H2O (R00658, EC 4.2.1.11). Catalysed by enolase 1/2/3: Mpal_2379.
- 2-Phospho-D-glycerate <=> 3-Phospho-D-glycerate (R01518, EC 5.4.2.11, 5.4.2.12). Catalysed by 2,3-bisphosphoglycerate-dependent phosphoglycerate mutase: Mpal_0635; 2,3-bisphosphoglycerate-independent phosphoglycerate mutase: Mpal_2019, Mpal_2656.
- Ammonia <=> L-Glutamine. L-Glutamine + H2O <=> L-Glutamate + Ammonia (R00256, EC 3.5.1.2, 6.3.5.5). Catalysed by carbamoyl-phosphate synthase large subunit: Mpal_0836, Mpal_2319; carbamoyl-phosphate synthase small subunit: Mpal_2318; phosphoribosylformylglycinamidine synthase subunit PurQ / glutaminase: Mpal_0979.
- Links Glycerol and Glycerone. Glycerol + NAD+ <=> Glycerone + NADH + H+ (R01034, EC 1.1.1.6). Catalysed by glycerol dehydrogenase: Mpal_0772.
- ADP <=> ATP. ATP + H2O <=> ADP + Orthophosphate (R00086, EC 3.6.1.15). Catalysed by nucleoside-triphosphatase: Mpal_0729.
- ADP <=> ATP. ATP + NDP <=> ADP + Nucleoside triphosphate (R00331, EC 2.7.4.6). Catalysed by nucleoside-diphosphate kinase: Mpal_0526.
- N-Acetyl-L-glutamate 5-semialdehyde <=> N-Acetyl-L-glutamate 5-phosphate. N-Acetyl-L-glutamate 5-semialdehyde + Orthophosphate + NADP+ <=> N-Acetyl-L-glutamate 5-phosphate + NADPH + H+ (R03443, EC 1.2.1.38). Catalysed by N-acetyl-gamma-glutamyl-phosphate reductase: Mpal_2650.
- L-Ornithine <=> Putrescine. L-Ornithine <=> Putrescine + CO2 (R00670, EC 4.1.1.17). Catalysed by ornithine decarboxylase: Mpal_2447.
- D-Fructose 1,6-bisphosphate <=> Glycerone phosphate + D-Glyceraldehyde 3-phosphate (R01068, EC 4.1.2.13). Catalysed by fructose 1,6-bisphosphate aldolase/phosphatase: Mpal_0797; fructose-bisphosphate aldolase / 6-deoxy-5-ketofructose 1-phosphate synthase: Mpal_0799; fructose-bisphosphate aldolase / 2-amino-3,7-dideoxy-D-threo-hept-6-ulosonate synthase: Mpal_2610, Mpal_2611.
- D-Glyceraldehyde 3-phosphate <=> Glycerone phosphate (R01015, EC 5.3.1.1). Catalysed by triosephosphate isomerase (TIM): Mpal_1731.
- D-Glyceraldehyde 3-phosphate <=> 3-Phospho-D-glyceroyl phosphate. D-Glyceraldehyde 3-phosphate + Orthophosphate + NAD+ <=> 3-Phospho-D-glyceroyl phosphate + NADH + H+ (R01061, EC 1.2.1.59). Catalysed by glyceraldehyde-3-phosphate dehydrogenase (NAD(P)+) (phosphorylating): Mpal_2790.
- D-Glyceraldehyde 3-phosphate <=> 3-Phospho-D-glyceroyl phosphate. D-Glyceraldehyde 3-phosphate + Orthophosphate + NADP+ <=> 3-Phospho-D-glyceroyl phosphate + NADPH + H+ (R01063, EC 1.2.1.59). Catalysed by glyceraldehyde-3-phosphate dehydrogenase (NAD(P)+) (phosphorylating): Mpal_2790.
- D-Ribose 5-phosphate <=> 5-Phospho-alpha-D-ribose 1-diphosphate. ATP + D-Ribose 5-phosphate <=> AMP + 5-Phospho-alpha-D-ribose 1-diphosphate (R01049, EC 2.7.6.1). Catalysed by ribose-phosphate pyrophosphokinase: Mpal_2695.
- D-Ribose 5-phosphate <=> D-Ribulose 5-phosphate (R01056, EC 5.3.1.6). Catalysed by ribose 5-phosphate isomerase A: Mpal_0583.
- D-Fructose 6-phosphate <=> D-Fructose 1,6-bisphosphate. D-Fructose 1,6-bisphosphate + H2O <=> D-Fructose 6-phosphate + Orthophosphate (R00762, EC 3.1.3.11). Catalysed by fructose 1,6-bisphosphate aldolase/phosphatase: Mpal_0797; fructose-1,6-bisphosphatase I: Mpal_0798.
- D-Fructose 1,6-bisphosphate <=> 6-Deoxy-5-ketofructose 1-phosphate. Methylglyoxal + D-Fructose 1,6-bisphosphate <=> D-Glyceraldehyde 3-phosphate + 6-Deoxy-5-ketofructose 1-phosphate (R10049, EC 2.2.1.11). Catalysed by fructose-bisphosphate aldolase / 6-deoxy-5-ketofructose 1-phosphate synthase: Mpal_0799.
- L-Aspartate 4-semialdehyde + 6-Deoxy-5-ketofructose 1-phosphate <=> 2-Amino-3,7-dideoxy-D-threo-hept-6-ulosonic acid. L-Aspartate 4-semialdehyde + 6-Deoxy-5-ketofructose 1-phosphate <=> 2-Amino-3,7-dideoxy-D-threo-hept-6-ulosonic acid + Hydroxypyruvaldehyde phosphate (R08568, EC 2.2.1.10). Catalysed by fructose-bisphosphate aldolase / 2-amino-3,7-dideoxy-D-threo-hept-6-ulosonate synthase: Mpal_2610, Mpal_2611.
- 2-Amino-3,7-dideoxy-D-threo-hept-6-ulosonic acid <=> 3-Dehydroquinate. 2-Amino-3,7-dideoxy-D-threo-hept-6-ulosonic acid + H2O + NAD+ <=> 3-Dehydroquinate + Ammonia + NADH + H+ (R08569, EC 1.4.1.24). Catalysed by 3-dehydroquinate synthase II: Mpal_2609.
- L-2-Aminoadipate <=> 2-Oxoadipate. L-2-Aminoadipate + 2-Oxoglutarate <=> 2-Oxoadipate + L-Glutamate (R01939, EC 2.6.1.39). Catalysed by 2-aminoadipate transaminase: Mpal_1681.
- 2-Oxoadipate <=> Glutaryl-CoA. 2-Oxoadipate + CoA + NAD+ <=> Glutaryl-CoA + CO2 + NADH + H+ (R01933, EC 1.2.1.-). Catalysed by dihydrolipoyl dehydrogenase: Mpal_1205.
- Sirohydrochlorin <=> Nickel-sirohydrochlorin. Sirohydrochlorin + Nickel(2+) <=> Nickel-sirohydrochlorin + 2 H+ (R11626, EC 4.99.1.11). Catalysed by sirohydrochlorin cobalto/nickelchelatase: Mpal_0681.
- Nickel-sirohydrochlorin <=> Nickel-sirohydrochlorin a,c-diamide. Nickel-sirohydrochlorin + 2 ATP + 2 L-Glutamine + 2 H2O <=> Nickel-sirohydrochlorin a,c-diamide + 2 ADP + 2 L-Glutamate + 2 Orthophosphate (R11627, EC 6.3.5.12). Catalysed by Ni-sirohydrochlorin a,c-diamide synthase: Mpal_0678.
- Nickel-sirohydrochlorin a,c-diamide <=> 15,17(3)-Seco-F430-17(3)-acid. ATP + Nickel-sirohydrochlorin a,c-diamide + 3 Reduced acceptor + H2O <=> ADP + Orthophosphate + 15,17(3)-Seco-F430-17(3)-acid + 3 Acceptor (R11628, EC 6.3.3.7). Catalysed by Ni-sirohydrochlorin a,c-diamide reductive cyclase subunit CfbD: Mpal_0679.
- 15,17(3)-Seco-F430-17(3)-acid <=> Coenzyme F430. 15,17(3)-Seco-F430-17(3)-acid + ATP <=> Coenzyme F430 + ADP + Orthophosphate (R11629, EC 6.4.1.9). Catalysed by coenzyme F430 synthetase: Mpal_0680.
- Indole <=> L-Tryptophan. L-Serine + Indole <=> L-Tryptophan + H2O (R00674, EC 4.2.1.20). Catalysed by tryptophan synthase alpha chain: Mpal_0214; tryptophan synthase beta chain: Mpal_0215; tryptophan synthase beta chain: Mpal_0662.
- L-Arginine <=> Agmatine. L-Arginine <=> Agmatine + CO2 (R00566, EC 4.1.1.19). Catalysed by arginine decarboxylase: Mpal_1878.
- Agmatine <=> Putrescine. Agmatine + H2O <=> Putrescine + Urea (R01157, EC 3.5.3.11). Catalysed by agmatinase: Mpal_2336.
- Prephenate <=> 3-(4-Hydroxyphenyl)pyruvate. Prephenate + NAD+ <=> 3-(4-Hydroxyphenyl)pyruvate + CO2 + NADH + H+ (R01728, EC 1.3.1.12). Catalysed by prephenate dehydrogenase: Mpal_2608.
- (S)-Malate <=> Fumarate. (S)-Malate <=> Fumarate + H2O (R01082, EC 4.2.1.2). Catalysed by fumarate hydratase subunit alpha: Mpal_1952; fumarate hydratase subunit beta: Mpal_1951.
- D-Glucose 1-phosphate <=> alpha-D-Glucose 6-phosphate (R00959, EC 5.4.2.2). Catalysed by phosphomannomutase / phosphoglucomutase: Mpal_0486.
- alpha-D-Glucose 6-phosphate <=> beta-D-Glucose 6-phosphate (R02739, EC 5.3.1.9). Catalysed by glucose-6-phosphate isomerase, archaeal: Mpal_1198.
- alpha-D-Glucose 6-phosphate <=> beta-D-Fructose 6-phosphate (R02740, EC 5.3.1.9). Catalysed by glucose-6-phosphate isomerase, archaeal: Mpal_1198.
- alpha-D-Glucose 6-phosphate <=> D-Fructose 6-phosphate (R13199, EC 5.3.1.9). Catalysed by glucose-6-phosphate isomerase, archaeal: Mpal_1198.
- D-Glucose 1-phosphate <=> D-Glucose 6-phosphate (R08639, EC 5.4.2.2). Catalysed by phosphomannomutase / phosphoglucomutase: Mpal_0486.
- D-Glucose 6-phosphate <=> D-Glucose. ATP + D-Glucose <=> ADP + D-Glucose 6-phosphate (R00299, EC 2.7.1.2). Catalysed by glucokinase: Mpal_1453.
- D-Glucose 6-phosphate <=> D-Fructose 6-phosphate (R00771, EC 5.3.1.9). Catalysed by glucose-6-phosphate isomerase, archaeal: Mpal_1198.
- 1D-myo-Inositol 3-phosphate <=> myo-Inositol. 1D-myo-Inositol 3-phosphate + H2O <=> myo-Inositol + Orthophosphate (R01187, EC 3.1.3.25). Catalysed by myo-inositol-1(or 4)-monophosphatase: Mpal_2338.
- L-Homoserine <=> O-Succinyl-L-homoserine. Succinyl-CoA + L-Homoserine <=> CoA + O-Succinyl-L-homoserine (R01777, EC 2.3.1.46). Catalysed by homoserine O-acetyltransferase/O-succinyltransferase: Mpal_1161, Mpal_1207.
- Succinate <=> Succinyl-CoA. ATP + Succinate + CoA <=> ADP + Orthophosphate + Succinyl-CoA (R00405, EC 6.2.1.5). Catalysed by succinyl-CoA synthetase alpha subunit: Mpal_1945; succinyl-CoA synthetase beta subunit: Mpal_1946.
- Succinate <=> Fumarate. Fumarate + Coenzyme M + Coenzyme B <=> Succinate + Coenzyme M 7-mercaptoheptanoylthreonine-phosphate heterodisulfide (R10660, EC 1.3.4.1). Catalysed by fumarate reductase (CoM/CoB) subunit A: Mpal_0402; fumarate reductase (CoM/CoB) subunit B: Mpal_0403.
- AMP <=> ADP. ATP + AMP <=> 2 ADP (R00127, EC 2.7.4.3). Catalysed by adenylate kinase: Mpal_0466; adenylate kinase: Mpal_0066.
- IMP <=> 1-(5'-Phosphoribosyl)-5-formamido-4-imidazolecarboxamide. IMP + H2O <=> 1-(5'-Phosphoribosyl)-5-formamido-4-imidazolecarboxamide (R01127, EC 3.5.4.10). Catalysed by phosphoribosylaminoimidazolecarboxamide formyltransferase / IMP cyclohydrolase: Mpal_2351.
- IMP <=> Xanthosine 5'-phosphate. IMP + NAD+ + H2O <=> Xanthosine 5'-phosphate + NADH + H+ (R01130, EC 1.1.1.205). Catalysed by IMP dehydrogenase: Mpal_2060.
- Xanthosine 5'-phosphate <=> Xanthosine. Xanthosine 5'-phosphate + H2O <=> Xanthosine + Orthophosphate (R02719, EC 3.1.3.5). Catalysed by 5'-nucleotidase: Mpal_0860, Mpal_0875; 5'/3'-nucleotidase: Mpal_0582.
- L-Asparagine <=> L-Aspartate. ATP + L-Aspartate + L-Glutamine + H2O <=> AMP + Diphosphate + L-Asparagine + L-Glutamate (R00578, EC 6.3.5.4). Catalysed by asparagine synthase (glutamine-hydrolysing): Mpal_0838, Mpal_1295.
- 5-Phosphoribosylamine <=> 5-Phospho-alpha-D-ribose 1-diphosphate. 5-Phosphoribosylamine + Diphosphate + L-Glutamate <=> L-Glutamine + 5-Phospho-alpha-D-ribose 1-diphosphate + H2O (R01072, EC 2.4.2.14). Catalysed by amidophosphoribosyltransferase: Mpal_0394.
- L-Leucine <=> 4-Methyl-2-oxopentanoate. L-Leucine + 2-Oxoglutarate <=> 4-Methyl-2-oxopentanoate + L-Glutamate (R01090, EC 2.6.1.42). Catalysed by branched-chain amino acid aminotransferase: Mpal_0677.
- beta-D-Glucose <=> beta-D-Glucose 6-phosphate. ATP + beta-D-Glucose <=> ADP + beta-D-Glucose 6-phosphate (R01600, EC 2.7.1.2). Catalysed by glucokinase: Mpal_1453.
- alpha-D-Glucose <=> alpha-D-Glucose 6-phosphate. ATP + alpha-D-Glucose <=> ADP + alpha-D-Glucose 6-phosphate (R01786, EC 2.7.1.2). Catalysed by glucokinase: Mpal_1453.
- Homoisocitrate <=> 2-Oxoadipate. Homoisocitrate + NAD+ <=> 2-Oxoadipate + CO2 + NADH + H+ (R01934, EC 1.1.1.87). Catalysed by methanogen homoisocitrate dehydrogenase: Mpal_2146.
- N-Acetylornithine <=> N-Acetyl-L-glutamate 5-semialdehyde. N-Acetylornithine + 2-Oxoglutarate <=> N-Acetyl-L-glutamate 5-semialdehyde + L-Glutamate (R02283, EC 2.6.1.11). Catalysed by acetylornithine/N-succinyldiaminopimelate aminotransferase: Mpal_0068.
- 5-Phosphoribosylamine <=> 5'-Phosphoribosylglycinamide. ATP + 5-Phosphoribosylamine + Glycine <=> ADP + Orthophosphate + 5'-Phosphoribosylglycinamide (R04144, EC 6.3.4.13). Catalysed by phosphoribosylamine---glycine ligase: Mpal_2359.
- 5'-Phosphoribosylglycinamide <=> 5'-Phosphoribosyl-N-formylglycinamide. 10-Formyltetrahydrofolate + 5'-Phosphoribosylglycinamide <=> Tetrahydrofolate + 5'-Phosphoribosyl-N-formylglycinamide (R04325, EC 2.1.2.2). Catalysed by phosphoribosylglycinamide formyltransferase 1: Mpal_0532.
- 5'-Phosphoribosyl-N-formylglycinamide <=> 2-(Formamido)-N1-(5'-phosphoribosyl)acetamidine. ATP + 5'-Phosphoribosyl-N-formylglycinamide + L-Glutamine + H2O <=> ADP + Orthophosphate + 2-(Formamido)-N1-(5'-phosphoribosyl)acetamidine + L-Glutamate (R04463, EC 6.3.5.3). Catalysed by phosphoribosylformylglycinamidine synthase subunit PurS: Mpal_0978; phosphoribosylformylglycinamidine synthase subunit PurQ / glutaminase: Mpal_0979; phosphoribosylformylglycinamidine synthase subunit PurL: Mpal_0081.
- 2-(Formamido)-N1-(5'-phosphoribosyl)acetamidine <=> Aminoimidazole ribotide. ATP + 2-(Formamido)-N1-(5'-phosphoribosyl)acetamidine <=> ADP + Orthophosphate + Aminoimidazole ribotide (R04208, EC 6.3.3.1). Catalysed by phosphoribosylformylglycinamidine cyclo-ligase: Mpal_0400.
- 5-Carboxyamino-1-(5-phospho-D-ribosyl)imidazole <=> 1-(5-Phospho-D-ribosyl)-5-amino-4-imidazolecarboxylate (R07405, EC 5.4.99.18). Catalysed by 5-(carboxyamino)imidazole ribonucleotide mutase: Mpal_0417.
- 1-(5'-Phosphoribosyl)-5-amino-4-(N-succinocarboxamide)-imidazole <=> 1-(5'-Phosphoribosyl)-5-amino-4-imidazolecarboxamide. 1-(5'-Phosphoribosyl)-5-amino-4-(N-succinocarboxamide)-imidazole <=> Fumarate + 1-(5'-Phosphoribosyl)-5-amino-4-imidazolecarboxamide (R04559, EC 4.3.2.2). Catalysed by adenylosuccinate lyase: Mpal_1701.
- 1-(5'-Phosphoribosyl)-5-amino-4-imidazolecarboxamide <=> 1-(5'-Phosphoribosyl)-5-formamido-4-imidazolecarboxamide. 10-Formyltetrahydrofolate + 1-(5'-Phosphoribosyl)-5-amino-4-imidazolecarboxamide <=> Tetrahydrofolate + 1-(5'-Phosphoribosyl)-5-formamido-4-imidazolecarboxamide (R04560, EC 2.1.2.3). Catalysed by phosphoribosylaminoimidazolecarboxamide formyltransferase / IMP cyclohydrolase: Mpal_2351.
- Homoisocitrate <=> (Z)-But-1-ene-1,2,4-tricarboxylate. Homoisocitrate <=> (Z)-But-1-ene-1,2,4-tricarboxylate + H2O (R04371, EC 4.2.1.114). Catalysed by methanogen homoaconitase large subunit: Mpal_2143; methanogen homoaconitase small subunit: Mpal_2144.
- Enzyme N6-(dihydrolipoyl)lysine + NAD+ <=> Enzyme N6-(lipoyl)lysine + NADH + H+ (R07618, EC 1.8.1.4). Catalysed by dihydrolipoyl dehydrogenase: Mpal_1205.

[Other genes on the map]
- Mpal_2149: LOR\/SDH bifunctional protein conserved domain protein [K28013; EC 4.3.1.12]

[Modules complete in this genome]
- Lysine biosynthesis, DAP aminotransferase pathway, aspartate => lysine (M00527)
- Valine/isoleucine biosynthesis, pyruvate => valine / 2-oxobutanoate => isoleucine (M00019)
- Cysteine biosynthesis, serine => cysteine (M00021)
- Tryptophan biosynthesis, chorismate => tryptophan (M00023)
- C10-C20 isoprenoid biosynthesis, bacteria (M00364)
- C10-C20 isoprenoid biosynthesis, archaea (M00365)
- Histidine biosynthesis, PRPP => histidine (M00026)
- Leucine biosynthesis, 2-oxoisovalerate => 2-oxoisocaproate (M00432)
- C5 isoprenoid biosynthesis, mevalonate pathway, archaea (M00849)
- Heme biosynthesis, archaea, siroheme => heme (M00847)
- dTDP-L-Rha biosynthesis, Glc-1P => dTDP-L-Rha (M00793)

[Related pathways]
- Glycolysis / Gluconeogenesis; Citrate cycle (TCA cycle); Pentose phosphate pathway; Arginine biosynthesis; Purine metabolism; Alanine, aspartate and glutamate metabolism; Glycine, serine and threonine metabolism; Monobactam biosynthesis; Cysteine and methionine metabolism; Valine, leucine and isoleucine degradation; Valine, leucine and isoleucine biosynthesis; Lysine biosynthesis; Histidine metabolism; Tryptophan metabolism; Phenylalanine, tyrosine and tryptophan biosynthesis; Novobiocin biosynthesis; Starch and sucrose metabolism; Streptomycin biosynthesis; Polyketide sugar unit biosynthesis; Acarbose and validamycin biosynthesis; Glycerophospholipid metabolism; Glyoxylate and dicarboxylate metabolism; Butanoate metabolism; Riboflavin metabolism; Pantothenate and CoA biosynthesis; Porphyrin metabolism; Terpenoid backbone biosynthesis
